Pathway: Glyoxylate and dicarboxylate metabolism - Streptococcus agalactiae GD201008-001 (serotype Ia)
KEGG pathway sgc00630
Organism: Streptococcus agalactiae GD201008-001 (serotype Ia) (Prokaryotes > Bacteria > Bacilli > Streptococcus)
The steps and any description are KEGG's general ones. This genome's genes are matched to them by orthology.
Class: Metabolism > Carbohydrate metabolism

## Reactions
- Acetyl-CoA => Acetoacetyl-CoA. 2 Acetyl-CoA <=> CoA + Acetoacetyl-CoA (R00238, EC 2.3.1.9). Catalysed by acetyl-CoA C-acetyltransferase: atoB (A964_0496).
- Glycine => L-Serine. 5,10-Methylenetetrahydrofolate + Glycine + H2O <=> Tetrahydrofolate + L-Serine (R00945, EC 2.1.2.1). Catalysed by glycine hydroxymethyltransferase: glyA (A964_1046).
- Glycine => Ammonia. Glycine + Tetrahydrofolate + NAD+ <=> 5,10-Methylenetetrahydrofolate + Ammonia + CO2 + NADH + H+ (R01221, EC 1.4.1.27). Catalysed by dihydrolipoyl dehydrogenase: pdhD (A964_0884).
- L-Glutamate => L-Glutamine. ATP + L-Glutamate + Ammonia <=> ADP + Orthophosphate + L-Glutamine (R00253, EC 6.3.1.2). Catalysed by glutamine synthetase: glnA (A964_1683).
- D-Glycerate => 2-Phospho-D-glycerate. D-Glycerate + ATP <=> 2-Phospho-D-glycerate + ADP (R08572, EC 2.7.1.165). Catalysed by glycerate 2-kinase: glxK (A964_0797).
- 4-Hydroxy-2-oxoglutarate <=> Pyruvate + Glyoxylate (R00470, EC 4.1.3.42). Catalysed by 2-dehydro-3-deoxyphosphogluconate aldolase / (4S)-4-hydroxy-2-oxoglutarate aldolase: eda (A964_0699).

## Compounds on the reference map, across all species
Oxygen; CO2; Ammonia; Pyruvate; Acetyl-CoA; L-Glutamate; 2-Oxoglutarate; Hydrogen peroxide; Acetate; Oxaloacetate; Glycine; Succinate; Glyoxylate; L-Aspartate; Formate; L-Glutamine; L-Serine; Succinyl-CoA; Propanoyl-CoA; Glycerone phosphate; Butanoyl-CoA; (S)-Malate; Citrate; Glycolate; Hydroxypyruvate; 3-Phospho-D-glycerate; Oxalate; D-Glycerate; Glycolaldehyde; Isocitrate; Oxalyl-CoA; Acetoacetyl-CoA; cis-Aconitate; meso-Tartaric acid; 2-Phospho-D-glycerate; (S)-Methylmalonyl-CoA; Formyl-CoA; Crotonoyl-CoA; Pentanoyl-CoA; (R,R)-Tartaric acid; Dihydroxyfumarate; 2-Phosphoglycolate; 4-Hydroxy-2-oxoglutarate; 2-Hydroxy-3-oxopropanoate; D-Ribulose 1,5-bisphosphate; (R)-Methylmalonyl-CoA; Ethylene glycol; Mesaconate; 3-Ethylmalate; 3-Oxalomalate; 3-Propylmalate; Formyl phosphate; 2-Hydroxy-3-oxoadipate; 2-Hydroxy-3-oxosuccinate; trans-2,3-Epoxysuccinate; (R)-3-Hydroxybutanoyl-CoA; L-threo-3-Methylaspartate; L-Malyl-CoA; Iminoaspartate; L-erythro-3-Methylmalyl-CoA; 2-Methylfumaryl-CoA; N-Formylderivatives; (2S)-Ethylmalonyl-CoA; (2S)-Methylsuccinyl-CoA; D-erythro-3-Hydroxyaspartate; (2R)-Ethylmalonyl-CoA; D-Ribulose 1-phosphate

## Related pathways
- Glycolysis / Gluconeogenesis; Citrate cycle (TCA cycle); Pentose phosphate pathway; Ascorbate and aldarate metabolism; Fatty acid degradation; Purine metabolism; Alanine, aspartate and glutamate metabolism; Glycine, serine and threonine metabolism; Cysteine and methionine metabolism; Pyruvate metabolism; Carbon fixation by Calvin cycle; Vitamin B6 metabolism; Nitrogen metabolism
